One subsystem of Path2Models BMID000000142109, a genome-scale metabolic model of Bordetella pertussis (strain ATCC 9797 / DSM 5571 / NCTC 10739 / 18323): 12 reactions and 18 genes.
The model assigns no subsystems; reactions are grouped by the KEGG pathway of their KEGG reaction, so a group may be only a fragment of its pathway. Arrows are two-way because the pipeline did not curate directions.

reaction | equation | compartment | EC | gene rule | PMID
R07765 | H(+) + NADH(2-) + (2E)-Octadecenoyl-[acp] <-> Octadecanoyl-[acyl-carrier protein] + NAD(+) | intracellular | 1.3.1.93 | BN118_0217 or BN118_1341 | -
Acyl-[acyl-carrier-protein],hydrogen-donor:oxygen oxidoreductase | Oleoyl-[acyl-carrier protein] + 2 H2O + an oxidized electron acceptor <-> Octadecanoyl-[acyl-carrier protein] + AH2 + dioxygen | intracellular | 1.14.19.2 | BN118_1620 | -
steroyl-CoA,hydrogen-donor:oxygen oxidoreductase | 2 H(+) + 2 ferrocytochrome b5 + stearoyl-CoA(4-) + dioxygen <-> 2 ferricytochrome b5 + 2 H2O + oleoyl-CoA(4-) | intracellular | 1.14.19.1 | BN118_1620 | -
Oleoyl-CoA hydrolase | H2O + oleoyl-CoA(4-) <-> H(+) + CoA + oleate | intracellular | 3.1.2.-, 3.1.2.2, 3.1.2.20 | BN118_2127 | -
R07764 | H2O + (2E)-Octadecenoyl-[acp] <-> 3-Hydroxyoctadecanoyl-[acp] | intracellular | 4.2.1.134 | BN118_1087 | -
R07763 | H(+) + 3-Oxostearoyl-[acp] + NADPH <-> 3-Hydroxyoctadecanoyl-[acp] + NADP(+) | intracellular | 1.1.1.100 | BN118_0312 or BN118_0438 or BN118_0715 or BN118_1559 or BN118_1648 or BN118_1970 or BN118_2365 or BN118_2648 or BN118_3132 | -
R07759 | H(+) + 3-oxooctadecanoyl-CoA(4-) + NADPH <-> 3-hydroxyoctadecanoyl-CoA(4-) + NADP(+) | intracellular | 1.1.1.-, 1.1.1.211, 1.1.1.330 | BN118_0312 or BN118_0438 or BN118_0715 or BN118_1559 or BN118_1648 or BN118_1970 or BN118_2365 or BN118_2648 or BN118_3132 | -
R07762 | CO(2) + 3-Oxostearoyl-[acp] + holo-[acyl-carrier protein] <-> carboxyacetyl-[acyl-carrier protein] + palmitoyl-[acyl-carrier protein] | intracellular | 2.3.1.179, 2.3.1.199, 2.3.1.41 | BN118_2646 | -
R07951 | H2O + (2E,6Z,9Z,12Z,15Z,18Z)-Tetracosahexa-2,6,9,12,15,18-enoyl-CoA <-> (6Z,9Z,12Z,15Z,18Z)-3-Hydroxytetracosapenta-6,9,12,15,18-enoyl-CoA | intracellular | 4.2.1.- | BN118_0972 | -
Palmitoyl-CoA hydrolase | H2O + palmitoyl-CoA <-> H(+) + palmitate + CoA | intracellular | 3.1.2.2, 3.1.2.22 | BN118_3032 or BN118_2127 or BN118_3036 | -
Stearoyl-CoA hydrolase | H2O + stearoyl-CoA(4-) <-> H(+) + CoA + stearate | intracellular | 3.1.2.2, 3.1.2.20 | BN118_2127 | -
R07935 | H2O + (2E,6Z,9Z,12Z,15Z,18Z,21Z)-Tetracosahepta-2,6,9,12,15,18,21-enoyl- CoA <-> (6Z,9Z,12Z,15Z,18Z,21Z)-3-Hydroxytetracosahexa-6,9,12,15,18,21- enoyl-CoA | intracellular | 4.2.1.-, 4.2.1.74 | BN118_0972 | -

Genes: BN118_0217, BN118_1341, BN118_1087, BN118_2646, BN118_0312, BN118_0438, BN118_0715, BN118_1559, BN118_1648, BN118_1970, BN118_2365, BN118_2648, BN118_3132, BN118_0972, BN118_3032, BN118_2127, BN118_3036, BN118_1620

Subsystem: Biosynthesis of unsaturated fatty acids